Microbial metabolism in diverse environments - Thiomicrospira aerophila
KEGG pathway tao01120
Organism: Thiomicrospira aerophila (Prokaryotes > Bacteria > other Gammaproteobacteria > Thiomicrospira)
Derived from the reference map by orthology, which does not show that the pathway is active here.
Class: Pathway map

## Ectoine biosynthesis, aspartate => ectoine (module M00033, complete in this genome)
(1) L-Aspartate <=> 4-Phospho-L-aspartate. ATP + L-Aspartate <=> ADP + 4-Phospho-L-aspartate (R00480, EC 2.7.2.4). Catalysed by aspartate kinase: THIAE_07420.
(2) 4-Phospho-L-aspartate <=> L-Aspartate 4-semialdehyde. L-Aspartate 4-semialdehyde + Orthophosphate + NADP+ <=> 4-Phospho-L-aspartate + NADPH + H+ (R02291, EC 1.2.1.11). Catalysed by aspartate-semialdehyde dehydrogenase: THIAE_06455.
(3) L-Aspartate 4-semialdehyde <=> L-2,4-Diaminobutanoate. L-Glutamate + L-Aspartate 4-semialdehyde <=> 2-Oxoglutarate + L-2,4-Diaminobutanoate (R06977, EC 2.6.1.76). Catalysed by diaminobutyrate-2-oxoglutarate transaminase: THIAE_06515.
(4) L-2,4-Diaminobutanoate <=> N(gamma)-Acetyldiaminobutyrate. L-2,4-Diaminobutanoate + Acetyl-CoA <=> N(gamma)-Acetyldiaminobutyrate + CoA (R06978, EC 2.3.1.178). Catalysed by L-2,4-diaminobutyric acid acetyltransferase: THIAE_06520.
(5) N(gamma)-Acetyldiaminobutyrate <=> Ectoine. N(gamma)-Acetyldiaminobutyrate <=> H2O + Ectoine (R06979, EC 4.2.1.108). Catalysed by L-ectoine synthase: ectC (THIAE_06510).

## Pentose phosphate pathway, oxidative phase, glucose-6P => ribulose-5P (module M00006, complete in this genome)
(1) beta-D-Glucose 6-phosphate <=> D-Glucono-1,5-lactone 6-phosphate. beta-D-Glucose 6-phosphate + NADP+ <=> D-Glucono-1,5-lactone 6-phosphate + NADPH + H+ (R02736, EC 1.1.1.363, 1.1.1.49). Catalysed by glucose-6-phosphate 1-dehydrogenase: THIAE_05195. Alternatively: beta-D-Glucose 6-phosphate + NAD+ <=> D-Glucono-1,5-lactone 6-phosphate + NADH + H+ (R10907, EC 1.1.1.363). Catalysed by glucose-6-phosphate 1-dehydrogenase: THIAE_05195.
(2) D-Glucono-1,5-lactone 6-phosphate <=> 6-Phospho-D-gluconate. D-Glucono-1,5-lactone 6-phosphate + H2O <=> 6-Phospho-D-gluconate (R02035, EC 3.1.1.31). Catalysed by 6-phosphogluconolactonase: THIAE_05190.
(3) 6-Phospho-D-gluconate <=> D-Ribulose 5-phosphate. 6-Phospho-D-gluconate + NADP+ <=> D-Ribulose 5-phosphate + CO2 + NADPH + H+ (R01528, EC 1.1.1.44). Catalysed by 6-phosphogluconate dehydrogenase: THIAE_05200. Alternatively: 6-Phospho-D-gluconate + NAD+ <=> D-Ribulose 5-phosphate + CO2 + NADH + H+ (R10221, EC 1.1.1.343). Catalysed by 6-phosphogluconate dehydrogenase: THIAE_05200.

## Reductive pentose phosphate cycle (Calvin cycle) (module M00165, partly present)
(1) CO2 + D-Ribulose 1,5-bisphosphate <=> 3-Phospho-D-glycerate. D-Ribulose 1,5-bisphosphate + CO2 + H2O <=> 2 3-Phospho-D-glycerate (R00024, EC 4.1.1.39). Catalysed by ribulose-bisphosphate carboxylase large chain: rbcL (THIAE_09965); ribulose-bisphosphate carboxylase small chain: THIAE_09960.
(2) 3-Phospho-D-glycerate <=> 3-Phospho-D-glyceroyl phosphate. ATP + 3-Phospho-D-glycerate <=> ADP + 3-Phospho-D-glyceroyl phosphate (R01512, EC 2.7.2.3). Catalysed by phosphoglycerate kinase: THIAE_00560.
(3) 3-Phospho-D-glyceroyl phosphate <=> D-Glyceraldehyde 3-phosphate. D-Glyceraldehyde 3-phosphate + Orthophosphate + NAD+ <=> 3-Phospho-D-glyceroyl phosphate + NADH + H+ (R01061, EC 1.2.1.12). Catalysed by glyceraldehyde 3-phosphate dehydrogenase (phosphorylating): THIAE_00555.
(4) D-Glyceraldehyde 3-phosphate <=> Glycerone phosphate (R01015, EC 5.3.1.1). Catalysed by triosephosphate isomerase (TIM): THIAE_06380.
(5) D-Glyceraldehyde 3-phosphate + Glycerone phosphate <=> D-Fructose 1,6-bisphosphate. D-Fructose 1,6-bisphosphate <=> Glycerone phosphate + D-Glyceraldehyde 3-phosphate (R01068, EC 4.1.2.13). Catalysed by fructose-bisphosphate aldolase, class II: THIAE_00570.
(6) D-Fructose 1,6-bisphosphate <=> D-Fructose 6-phosphate. D-Fructose 1,6-bisphosphate + H2O <=> D-Fructose 6-phosphate + Orthophosphate (R00762, EC 3.1.3.11). Catalysed by fructose-1,6-bisphosphatase I: THIAE_02505.
(7) D-Fructose 6-phosphate + D-Glyceraldehyde 3-phosphate <=> D-Erythrose 4-phosphate + D-Xylulose 5-phosphate (R01067, EC 2.2.1.1). Catalysed by transketolase: THIAE_00550.
(8) D-Erythrose 4-phosphate + Glycerone phosphate <=> Sedoheptulose 1,7-bisphosphate. Sedoheptulose 1,7-bisphosphate <=> Glycerone phosphate + D-Erythrose 4-phosphate (R01829, EC 4.1.2.13). Catalysed by fructose-bisphosphate aldolase, class II: THIAE_00570.
(9) From the product of step 7: D-Erythrose 4-phosphate + D-Fructose 6-phosphate <=> Sedoheptulose 7-phosphate + D-Glyceraldehyde 3-phosphate. Reaction R08575. No gene is listed for this step.
(10) From the product of step 8: Sedoheptulose 1,7-bisphosphate <=> Sedoheptulose 7-phosphate. Reaction R01845. No gene is listed for this step.
(11) Sedoheptulose 7-phosphate + D-Glyceraldehyde 3-phosphate <=> D-Ribose 5-phosphate + D-Xylulose 5-phosphate (R01641, EC 2.2.1.1). Catalysed by transketolase: THIAE_00550.
(12) D-Ribose 5-phosphate <=> D-Ribulose 5-phosphate (R01056, EC 5.3.1.6). Catalysed by ribose 5-phosphate isomerase A: THIAE_07815.
(13) From the product of step 11: D-Xylulose 5-phosphate <=> D-Ribulose 5-phosphate. D-Ribulose 5-phosphate <=> D-Xylulose 5-phosphate (R01529, EC 5.1.3.1). Catalysed by ribulose-phosphate 3-epimerase: THIAE_00615.
(14) D-Ribulose 5-phosphate <=> D-Ribulose 1,5-bisphosphate. ATP + D-Ribulose 5-phosphate <=> ADP + D-Ribulose 1,5-bisphosphate (R01523, EC 2.7.1.19). Catalysed by phosphoribulokinase: THIAE_10470.

## Pentose phosphate pathway (Pentose phosphate cycle) (module M00004, partly present)
(1) beta-D-Glucose 6-phosphate <=> D-Glucono-1,5-lactone 6-phosphate. Reaction R02736 (THIAE_05195), as in step 1 of module M00006. Alternatively: Reaction R10907 (THIAE_05195), as in step 1 of module M00006.
(2) D-Glucono-1,5-lactone 6-phosphate <=> 6-Phospho-D-gluconate. Reaction R02035 (THIAE_05190), as in step 2 of module M00006.
(3) 6-Phospho-D-gluconate <=> D-Ribulose 5-phosphate. Reaction R01528 (THIAE_05200), as in step 3 of module M00006. Alternatively: Reaction R10221 (THIAE_05200), as in step 3 of module M00006.
(4) D-Ribulose 5-phosphate <=> D-Xylulose 5-phosphate. Reaction R01529 (THIAE_00615), as in step 13 of module M00165.
(5) From the product of step 3: D-Ribulose 5-phosphate <=> D-Ribose 5-phosphate. Reaction R01056 (THIAE_07815), as in step 12 of module M00165.
(6) D-Ribose 5-phosphate + D-Xylulose 5-phosphate <=> Sedoheptulose 7-phosphate + D-Glyceraldehyde 3-phosphate. Reaction R01641 (THIAE_00550), as in step 11 of module M00165.
(7) Sedoheptulose 7-phosphate + D-Glyceraldehyde 3-phosphate <=> D-Erythrose 4-phosphate + D-Fructose 6-phosphate. Reaction R08575. No gene is listed for this step.
(8) D-Erythrose 4-phosphate + D-Xylulose 5-phosphate <=> D-Fructose 6-phosphate + D-Glyceraldehyde 3-phosphate. Reaction R01067 (THIAE_00550), as in step 7 of module M00165.
(9) D-Fructose 6-phosphate <=> alpha-D-Glucose 6-phosphate. alpha-D-Glucose 6-phosphate <=> D-Fructose 6-phosphate (R13199, EC 5.3.1.9). Catalysed by glucose-6-phosphate isomerase: THIAE_01300.
(10) alpha-D-Glucose 6-phosphate <=> beta-D-Glucose 6-phosphate (R02739, EC 5.1.3.15, 5.3.1.9). Catalysed by glucose-6-phosphate 1-epimerase: THIAE_00500; glucose-6-phosphate isomerase: THIAE_01300.

## Reductive citrate cycle (Arnon-Buchanan cycle) (module M00173, partly present)
(1) Acetyl-CoA <=> Pyruvate. Reaction R01196 or R10866. No gene is listed for this step.
(2) Pyruvate <=> Phosphoenolpyruvate. ATP + Pyruvate + H2O <=> AMP + Phosphoenolpyruvate + Orthophosphate (R00199, EC 2.7.9.2). Catalysed by pyruvate, water dikinase: THIAE_02190.
(3) Phosphoenolpyruvate <=> Oxaloacetate. Orthophosphate + Oxaloacetate <=> H2O + Phosphoenolpyruvate + CO2 (R00345, EC 4.1.1.31). Catalysed by phosphoenolpyruvate carboxylase: THIAE_02495.
(4) Oxaloacetate <=> (S)-Malate. Reaction R00342. No gene is listed for this step.
(5) (S)-Malate <=> Fumarate. (S)-Malate <=> Fumarate + H2O (R01082, EC 4.2.1.2). Catalysed by fumarate hydratase, class II: THIAE_03680.
(6) Fumarate <=> Succinate. Quinone + Succinate <=> Hydroquinone + Fumarate (R02164, EC 1.3.5.1). Catalysed by succinate dehydrogenase flavoprotein subunit: sdhA (THIAE_04525); succinate dehydrogenase iron-sulfur subunit: sdhB (THIAE_04520); succinate dehydrogenase cytochrome b subunit: THIAE_04535; succinate dehydrogenase membrane anchor subunit: THIAE_04530.
(7) Succinate <=> Succinyl-CoA. ATP + Succinate + CoA <=> ADP + Orthophosphate + Succinyl-CoA (R00405, EC 6.2.1.5). Catalysed by succinyl-CoA synthetase alpha subunit: THIAE_03255; succinyl-CoA synthetase beta subunit: sucC (THIAE_03250).
(8) Succinyl-CoA <=> 2-Oxoglutarate. Reaction R01197. No gene is listed for this step.
(9) 2-Oxoglutarate <=> Isocitrate. Isocitrate + NADP+ <=> 2-Oxoglutarate + CO2 + NADPH + H+ (R00267, EC 1.1.1.42). Catalysed by isocitrate dehydrogenase: THIAE_00370.
(10) Isocitrate <=> cis-Aconitate. Isocitrate <=> cis-Aconitate + H2O (R01900, EC 4.2.1.3). Catalysed by aconitate hydratase 2 / 2-methylisocitrate dehydratase: THIAE_05675.
(11) cis-Aconitate <=> Citrate. Citrate <=> cis-Aconitate + H2O (R01325, EC 4.2.1.3). Catalysed by aconitate hydratase 2 / 2-methylisocitrate dehydratase: THIAE_05675.
(12) Citrate <=> (3S)-Citryl-CoA. Reaction R01322. No gene is listed for this step.
(13) (3S)-Citryl-CoA <=> Oxaloacetate + Acetyl-CoA. Reaction R00354. No gene is listed for this step.

## Assimilatory nitrate reduction, nitrate => ammonia (module M00531, partly present)
(1) Nitrate <=> Nitrite. Nitrite + Acceptor + H2O <=> Nitrate + Reduced acceptor (R00798, EC 1.7.99.-). Catalysed by assimilatory nitrate reductase catalytic subunit: THIAE_05055.
(2) Nitrite <=> Ammonia. Ammonia + 3 NAD+ + 2 H2O <=> Nitrite + 3 NADH + 3 H+ (R00787, EC 1.7.1.15, 1.7.1.4). Catalysed by nitrite reductase (NADH) large subunit: THIAE_05065; nitrite reductase (NADH) small subunit: THIAE_05060; nitrite reductase [NAD(P)H] large subunit: THIAE_05070. Alternatively: Ammonia + 3 NADP+ + 2 H2O <=> Nitrite + 3 NADPH + 3 H+ (R00789, EC 1.7.1.4). Catalysed by nitrite reductase [NAD(P)H] large subunit: THIAE_05070.

## Further reactions
* Acetyl-CoA <=> Malonyl-CoA. ATP + Acetyl-CoA + HCO3- <=> ADP + Orthophosphate + Malonyl-CoA (R00742, EC 6.4.1.2). Catalysed by acetyl-CoA carboxylase, biotin carboxylase subunit: THIAE_08095; acetyl-CoA carboxylase carboxyl transferase subunit alpha: THIAE_05455; acetyl-CoA carboxylase carboxyl transferase subunit beta: THIAE_06430; acetyl-CoA carboxylase biotin carboxyl carrier protein: THIAE_08090.
* Oxaloacetate + Acetyl-CoA <=> Citrate. Citrate + CoA <=> Acetyl-CoA + H2O + Oxaloacetate (R00351, EC 2.3.3.1, 2.3.3.5). Catalysed by citrate synthase: THIAE_01070.
* Isocitrate <=> Oxalosuccinate. Isocitrate + NADP+ <=> Oxalosuccinate + NADPH + H+ (R01899, EC 1.1.1.42). Catalysed by isocitrate dehydrogenase: THIAE_00370.
* Oxalosuccinate <=> 2-Oxoglutarate. Oxalosuccinate <=> 2-Oxoglutarate + CO2 (R00268, EC 1.1.1.42). Catalysed by isocitrate dehydrogenase: THIAE_00370.
* 2-Oxoglutarate <=> L-Glutamate. L-Glutamate + NADP+ + H2O <=> 2-Oxoglutarate + Ammonia + NADPH + H+ (R00248, EC 1.4.1.13, 1.4.1.4). Catalysed by glutamate dehydrogenase (NADP+): THIAE_01455; glutamate synthase (NADPH) large chain: gltB (THIAE_01450); glutamate synthase (NADPH) small chain: THIAE_01445.
* 5-Oxopentanoate <=> Glutarate. 5-Oxopentanoate + NAD+ + H2O <=> Glutarate + NADH + H+ (R02401, EC 1.2.1.20). Catalysed by succinate-semialdehyde dehydrogenase / glutarate-semialdehyde dehydrogenase: THIAE_01690.
* Glycine <=> L-Serine. 5,10-Methylenetetrahydrofolate + Glycine + H2O <=> Tetrahydrofolate + L-Serine (R00945, EC 2.1.2.1). Catalysed by glycine hydroxymethyltransferase: glyA (THIAE_03705).
* D-Glycerate <=> 2-Phospho-D-glycerate. D-Glycerate + ATP <=> 2-Phospho-D-glycerate + ADP (R08572, EC 2.7.1.165). Catalysed by glycerate 2-kinase: THIAE_10010.
* 2-Phospho-D-glycerate <=> Phosphoenolpyruvate. 2-Phospho-D-glycerate <=> Phosphoenolpyruvate + H2O (R00658, EC 4.2.1.11). Catalysed by enolase 1/2/3: eno (THIAE_05435).
* Acetate <=> Acetyl-CoA. ATP + Acetate + CoA <=> AMP + Diphosphate + Acetyl-CoA (R00235, EC 6.2.1.1). Catalysed by acetyl-CoA synthetase: THIAE_04550.
* 10-Formyltetrahydrofolate <=> 5,10-Methenyltetrahydrofolate. 5,10-Methenyltetrahydrofolate + H2O <=> 10-Formyltetrahydrofolate + H+ (R01655, EC 3.5.4.9). Catalysed by methylenetetrahydrofolate dehydrogenase (NADP+) / methenyltetrahydrofolate cyclohydrolase: THIAE_06885.
* 5,10-Methenyltetrahydrofolate <=> 5,10-Methylenetetrahydrofolate. 5,10-Methylenetetrahydrofolate + NADP+ <=> 5,10-Methenyltetrahydrofolate + NADPH (R01220, EC 1.5.1.5). Catalysed by methylenetetrahydrofolate dehydrogenase (NADP+) / methenyltetrahydrofolate cyclohydrolase: THIAE_06885.
* 5,10-Methylenetetrahydrofolate <=> 5-Methyltetrahydrofolate. 5-Methyltetrahydrofolate + NAD+ <=> 5,10-Methylenetetrahydrofolate + NADH + H+ (R07168, EC 1.5.1.54). Catalysed by methylenetetrahydrofolate reductase (NADH): THIAE_06720, THIAE_08435.
* D-Fructose 6-phosphate <=> D-Fructose 1,6-bisphosphate. ATP + D-Fructose 6-phosphate <=> ADP + D-Fructose 1,6-bisphosphate (R00756, EC 2.7.1.11). Catalysed by ATP-dependent phosphofructokinase / diphosphate-dependent phosphofructokinase: THIAE_01950.
* Sulfite <=> Hydrogen sulfide. Hydrogen sulfide + 3 NADP+ + 3 H2O <=> Sulfite + 3 NADPH + 3 H+ (R00858, EC 1.8.1.2). Catalysed by sulfite reductase (NADPH) flavoprotein alpha-component: THIAE_01625.
* Thiosulfate <=> Sulfate. Thiosulfate + 5 H2O + 8 Ferricytochrome c <=> 2 Sulfate + 8 Ferrocytochrome c + 10 H+ (R10151). Catalysed by L-cysteine S-thiosulfotransferase: THIAE_01265; L-cysteine S-thiosulfotransferase: THIAE_01280; S-sulfosulfanyl-L-cysteine sulfohydrolase: THIAE_04785; sulfane dehydrogenase subunit SoxC: THIAE_00350; sulfur-oxidizing protein SoxY: THIAE_01275; sulfur-oxidizing protein SoxZ: THIAE_01270; S-disulfanyl-L-cysteine oxidoreductase SoxD: THIAE_00355.
* Hydrogen sulfide <=> Sulfur. Hydrogen sulfide + 2 Ferricytochrome c <=> Sulfur + 2 Ferrocytochrome c + 2 H+ (R09499, EC 1.8.2.3). Catalysed by sulfide dehydrogenase [flavocytochrome c] flavoprotein chain: THIAE_00020, THIAE_02815, THIAE_09135; cytochrome subunit of sulfide dehydrogenase: THIAE_00015, THIAE_02820, THIAE_09130.
* (Z)-But-2-ene-1,2,3-tricarboxylate <=> (2S,3R)-3-Hydroxybutane-1,2,3-tricarboxylate. (2S,3R)-3-Hydroxybutane-1,2,3-tricarboxylate <=> (Z)-But-2-ene-1,2,3-tricarboxylate + H2O (R04425, EC 4.2.1.99). Catalysed by aconitate hydratase 2 / 2-methylisocitrate dehydratase: THIAE_05675.
* Pyruvate <=> Phosphoenolpyruvate. ATP + Pyruvate <=> ADP + Phosphoenolpyruvate (R00200, EC 2.7.1.40). Catalysed by pyruvate kinase: THIAE_00565.
* Pyruvate <=> Acetyl-CoA. Pyruvate + CoA + NAD+ <=> Acetyl-CoA + CO2 + NADH + H+ (R00209, EC 1.2.1.104). Catalysed by pyruvate dehydrogenase E1 component: aceE (THIAE_05500); dihydrolipoyl dehydrogenase: THIAE_02515, THIAE_05490; pyruvate dehydrogenase E2 component (dihydrolipoyllysine-residue acetyltransferase): THIAE_05495.
* Succinate semialdehyde <=> Succinate. Succinate semialdehyde + NAD+ + H2O <=> Succinate + NADH + H+ (R00713, EC 1.2.1.16). Catalysed by succinate-semialdehyde dehydrogenase / glutarate-semialdehyde dehydrogenase: THIAE_01690.
* Succinate semialdehyde <=> Succinate. Succinate semialdehyde + NADP+ + H2O <=> Succinate + NADPH + H+ (R00714, EC 1.2.1.16, 1.2.1.79). Catalysed by succinate-semialdehyde dehydrogenase / glutarate-semialdehyde dehydrogenase: THIAE_01690.
* L-Glutamate <=> L-Glutamine. 2 L-Glutamate + NADP+ <=> L-Glutamine + 2-Oxoglutarate + NADPH + H+ (R00114, EC 1.4.1.13). Catalysed by glutamate synthase (NADPH) large chain: gltB; glutamate synthase (NADPH) small chain: THIAE_01445.
* 2-Oxoglutarate <=> Succinyl-CoA. 2-Oxoglutarate + CoA + NAD+ <=> Succinyl-CoA + CO2 + NADH + H+ (R08549, EC 1.2.1.105). Catalysed by dihydrolipoyl dehydrogenase: THIAE_02515, THIAE_05490.
* L-Glutamate <=> L-Glutamyl-tRNA(Glu). tRNA(Glu) + L-Glutamate + ATP <=> L-Glutamyl-tRNA(Glu) + Diphosphate + AMP (R05578, EC 6.1.1.17). Catalysed by glutamyl-tRNA synthetase: gltX (THIAE_06990).
* L-Glutamyl-tRNA(Glu) <=> (S)-4-Amino-5-oxopentanoate. L-Glutamyl-tRNA(Glu) + NADPH + H+ <=> (S)-4-Amino-5-oxopentanoate + tRNA(Glu) + NADP+ (R04109, EC 1.2.1.70). Catalysed by glutamyl-tRNA reductase: THIAE_06525.
* (S)-4-Amino-5-oxopentanoate <=> 5-Aminolevulinate. 5-Aminolevulinate <=> (S)-4-Amino-5-oxopentanoate (R02272, EC 5.4.3.8). Catalysed by glutamate-1-semialdehyde 2,1-aminomutase: THIAE_07830.
* 5-Aminolevulinate <=> Porphobilinogen. 2 5-Aminolevulinate <=> Porphobilinogen + 2 H2O (R00036, EC 4.2.1.24). Catalysed by porphobilinogen synthase: THIAE_00345.
* Porphobilinogen <=> Hydroxymethylbilane. 4 Porphobilinogen + H2O <=> Hydroxymethylbilane + 4 Ammonia (R00084, EC 2.5.1.61). Catalysed by hydroxymethylbilane synthase: THIAE_10340.
* Hydroxymethylbilane <=> Uroporphyrinogen III. Hydroxymethylbilane <=> Uroporphyrinogen III + H2O (R03165, EC 4.2.1.75). Catalysed by uroporphyrinogen-III synthase: THIAE_10335.
* Uroporphyrinogen III <=> Precorrin 2. 2 S-Adenosyl-L-methionine + Uroporphyrinogen III <=> 2 S-Adenosyl-L-homocysteine + Precorrin 2 (R03194, EC 2.1.1.107). Catalysed by uroporphyrin-III C-methyltransferase / precorrin-2 dehydrogenase / sirohydrochlorin ferrochelatase: THIAE_05050.
* Precorrin 2 <=> Sirohydrochlorin. Precorrin 2 + NAD+ <=> Sirohydrochlorin + NADH + H+ (R03947, EC 1.3.1.76). Catalysed by uroporphyrin-III C-methyltransferase / precorrin-2 dehydrogenase / sirohydrochlorin ferrochelatase: THIAE_05050.
* 3-Phospho-D-glycerate <=> 3-Phosphonooxypyruvate. 3-Phospho-D-glycerate + NAD+ <=> 3-Phosphonooxypyruvate + NADH + H+ (R01513, EC 1.1.1.95). Catalysed by D-3-phosphoglycerate dehydrogenase / 2-oxoglutarate reductase: THIAE_02105.
* D-Fructose 6-phosphate <=> D-Fructose 1,6-bisphosphate. Diphosphate + D-Fructose 6-phosphate <=> Orthophosphate + D-Fructose 1,6-bisphosphate (R00764, EC 2.7.1.90). Catalysed by ATP-dependent phosphofructokinase / diphosphate-dependent phosphofructokinase: THIAE_01950.
* D-Ribose 5-phosphate <=> 5-Phospho-alpha-D-ribose 1-diphosphate. ATP + D-Ribose 5-phosphate <=> AMP + 5-Phospho-alpha-D-ribose 1-diphosphate (R01049, EC 2.7.6.1). Catalysed by ribose-phosphate pyrophosphokinase: THIAE_08800.
* D-Lysine <=> 6-Amino-2-oxohexanoate. D-Lysine + 2-Oxo acid <=> 6-Amino-2-oxohexanoate + D-Amino acid (R02851, EC 2.6.1.21). Catalysed by D-alanine transaminase: THIAE_02410.
* L-Serine <=> O-Acetyl-L-serine. L-Serine + Acetyl-CoA <=> O-Acetyl-L-serine + CoA (R00586, EC 2.3.1.30). Catalysed by serine O-acetyltransferase: THIAE_01340.
* L-Serine <=> 5,10-Methylenetetrahydromethanopterin. L-Serine + 5,6,7,8-Tetrahydromethanopterin <=> 5,10-Methylenetetrahydromethanopterin + Glycine + H2O (R09099, EC 2.1.2.1). Catalysed by glycine hydroxymethyltransferase: glyA.
* 2-Phospho-D-glycerate <=> 3-Phospho-D-glycerate (R01518, EC 5.4.2.12). Catalysed by 2,3-bisphosphoglycerate-independent phosphoglycerate mutase: THIAE_01460.
* alpha-D-Glucose 6-phosphate <=> beta-D-Fructose 6-phosphate (R02740, EC 5.3.1.9). Catalysed by glucose-6-phosphate isomerase: THIAE_01300.
* L-Aspartate 4-semialdehyde <=> (2S,4S)-4-Hydroxy-2,3,4,5-tetrahydrodipicolinate. L-Aspartate 4-semialdehyde + Pyruvate <=> (2S,4S)-4-Hydroxy-2,3,4,5-tetrahydrodipicolinate + H2O (R10147, EC 4.3.3.7). Catalysed by 4-hydroxy-tetrahydrodipicolinate synthase: THIAE_04770.
* Ammonia <=> L-Glutamine. ATP + L-Glutamate + Ammonia <=> ADP + Orthophosphate + L-Glutamine (R00253, EC 6.3.1.2). Catalysed by glutamine synthetase: glnA (THIAE_02220).
* 3'-Phosphoadenylyl sulfate <=> Adenylyl sulfate. 3'-Phosphoadenylyl sulfate + H2O <=> Adenylyl sulfate + Orthophosphate (R00508, EC 3.1.3.7). Catalysed by 3'(2'), 5'-bisphosphate nucleotidase: THIAE_07865.
* O-Succinyl-L-homoserine + Hydrogen sulfide <=> L-Homocysteine + Succinate (R01288, EC 2.5.1.-). Catalysed by O-succinylhomoserine sulfhydrylase: THIAE_06410.
* Hydrogen sulfide <=> Polysulfide. n Hydrogen sulfide + n Quinone <=> Polysulfide + n Hydroquinone (R10152, EC 1.8.5.4). Catalysed by sulfide:quinone oxidoreductase: THIAE_00425, THIAE_03225.
* D-Glucose 1-phosphate <=> UDP-glucose. UTP + D-Glucose 1-phosphate <=> Diphosphate + UDP-glucose (R00289, EC 2.7.7.9). Catalysed by UTP--glucose-1-phosphate uridylyltransferase: THIAE_01295.
* UDP-glucose <=> UDP-glucuronate. UDP-glucose + H2O + 2 NAD+ <=> UDP-glucuronate + 2 NADH + 2 H+ (R00286, EC 1.1.1.22). Catalysed by UDPglucose 6-dehydrogenase: THIAE_01305, THIAE_02280.
* O-Phospho-L-serine <=> L-Serine. O-Phospho-L-serine + H2O <=> L-Serine + Orthophosphate (R00582, EC 3.1.3.3). Catalysed by phosphoserine phosphatase: THIAE_07735.
* (R)-Lactate <=> Pyruvate. (R)-Lactate + NAD+ <=> Pyruvate + NADH + H+ (R00704, EC 1.1.1.28). Catalysed by D-lactate dehydrogenase: THIAE_09325.
* D-Fructose <=> D-Fructose 1-phosphate. ATP + D-Fructose <=> ADP + D-Fructose 1-phosphate (R00866, EC 2.7.1.3). Catalysed by ketohexokinase: THIAE_02530.
* D-Fructose 1-phosphate <=> Glycerone phosphate. D-Fructose 1-phosphate <=> Glycerone phosphate + D-Glyceraldehyde (R02568, EC 4.1.2.13). Catalysed by fructose-bisphosphate aldolase, class II: THIAE_00570.
* beta-D-Glucose <=> D-Glucono-1,5-lactone. beta-D-Glucose + NAD+ <=> D-Glucono-1,5-lactone + NADH + H+ (R01520, EC 1.1.1.47). Catalysed by glucose 1-dehydrogenase: THIAE_00185.
* beta-D-Glucose <=> D-Glucono-1,5-lactone. beta-D-Glucose + NADP+ <=> D-Glucono-1,5-lactone + NADPH + H+ (R01521, EC 1.1.1.47). Catalysed by glucose 1-dehydrogenase: THIAE_00185.
* beta-D-Glucose <=> beta-D-Glucose 6-phosphate. ATP + beta-D-Glucose <=> ADP + beta-D-Glucose 6-phosphate (R01600, EC 2.7.1.2). Catalysed by glucokinase: THIAE_08360.
* alpha-D-Glucose <=> alpha-D-Glucose 6-phosphate. ATP + alpha-D-Glucose <=> ADP + alpha-D-Glucose 6-phosphate (R01786, EC 2.7.1.2). Catalysed by glucokinase: THIAE_08360.
* D-Glucose 1-phosphate <=> alpha-D-Glucose 6-phosphate (R00959, EC 5.4.2.2). Catalysed by phosphoglucomutase: THIAE_00375; phosphomannomutase / phosphoglucomutase: THIAE_05945.
* Pyridoxamine <=> Pyridoxal. Pyridoxamine + H2O + Oxygen <=> Pyridoxal + Ammonia + Hydrogen peroxide (R01710, EC 1.4.3.5). Catalysed by pyridoxamine 5'-phosphate oxidase: THIAE_02965.
* Pyridoxine <=> Pyridoxal. Pyridoxine + Oxygen <=> Pyridoxal + Hydrogen peroxide (R01711, EC 1.4.3.5). Catalysed by pyridoxamine 5'-phosphate oxidase: THIAE_02965.
* L-Homoserine <=> O-Phospho-L-homoserine. ATP + L-Homoserine <=> ADP + O-Phospho-L-homoserine (R01771, EC 2.7.1.39). Catalysed by homoserine kinase type II: THIAE_00360.
* O-Phospho-L-homoserine <=> L-Threonine. O-Phospho-L-homoserine + H2O <=> L-Threonine + Orthophosphate (R01466, EC 4.2.3.1). Catalysed by threonine synthase: THIAE_05380.
* L-Homoserine <=> L-Aspartate 4-semialdehyde. L-Homoserine + NAD+ <=> L-Aspartate 4-semialdehyde + NADH + H+ (R01773, EC 1.1.1.3). Catalysed by homoserine dehydrogenase: THIAE_05390.
* L-Homoserine <=> L-Aspartate 4-semialdehyde. L-Homoserine + NADP+ <=> L-Aspartate 4-semialdehyde + NADPH + H+ (R01775, EC 1.1.1.3). Catalysed by homoserine dehydrogenase: THIAE_05390.
* L-Homoserine <=> O-Succinyl-L-homoserine. Succinyl-CoA + L-Homoserine <=> CoA + O-Succinyl-L-homoserine (R01777, EC 2.3.1.46). Catalysed by homoserine O-acetyltransferase/O-succinyltransferase: metX (THIAE_01850).
* N-Succinyl-LL-2,6-diaminoheptanedioate <=> LL-2,6-Diaminoheptanedioate. N-Succinyl-LL-2,6-diaminoheptanedioate + H2O <=> Succinate + LL-2,6-Diaminoheptanedioate (R02734, EC 3.5.1.18). Catalysed by succinyl-diaminopimelate desuccinylase: THIAE_03305.
* LL-2,6-Diaminoheptanedioate <=> meso-2,6-Diaminoheptanedioate (R02735, EC 5.1.1.7). Catalysed by diaminopimelate epimerase: dapF (THIAE_02025).
* meso-2,6-Diaminoheptanedioate <=> L-Lysine. meso-2,6-Diaminoheptanedioate <=> L-Lysine + CO2 (R00451, EC 4.1.1.20). Catalysed by diaminopimelate decarboxylase: THIAE_00925.
* O-Phospho-L-serine <=> 3-Phosphonooxypyruvate. O-Phospho-L-serine + 2-Oxoglutarate <=> 3-Phosphonooxypyruvate + L-Glutamate (R04173, EC 2.6.1.52). Catalysed by phosphoserine aminotransferase: THIAE_04870.
* 2,3,4,5-Tetrahydrodipicolinate <=> (2S,4S)-4-Hydroxy-2,3,4,5-tetrahydrodipicolinate. 2,3,4,5-Tetrahydrodipicolinate + NAD+ + H2O <=> (2S,4S)-4-Hydroxy-2,3,4,5-tetrahydrodipicolinate + NADH + H+ (R04198, EC 1.17.1.8). Catalysed by 4-hydroxy-tetrahydrodipicolinate reductase: THIAE_03635.
* 2,3,4,5-Tetrahydrodipicolinate <=> (2S,4S)-4-Hydroxy-2,3,4,5-tetrahydrodipicolinate. 2,3,4,5-Tetrahydrodipicolinate + NADP+ + H2O <=> (2S,4S)-4-Hydroxy-2,3,4,5-tetrahydrodipicolinate + NADPH + H+ (R04199, EC 1.17.1.8). Catalysed by 4-hydroxy-tetrahydrodipicolinate reductase: THIAE_03635.
* 2,3,4,5-Tetrahydrodipicolinate <=> N-Succinyl-2-L-amino-6-oxoheptanedioate. Succinyl-CoA + 2,3,4,5-Tetrahydrodipicolinate + H2O <=> CoA + N-Succinyl-2-L-amino-6-oxoheptanedioate (R04365, EC 2.3.1.117). Catalysed by 2,3,4,5-tetrahydropyridine-2,6-dicarboxylate N-succinyltransferase: dapD (THIAE_03315).
* N-Succinyl-LL-2,6-diaminoheptanedioate <=> N-Succinyl-2-L-amino-6-oxoheptanedioate. N-Succinyl-LL-2,6-diaminoheptanedioate + 2-Oxoglutarate <=> N-Succinyl-2-L-amino-6-oxoheptanedioate + L-Glutamate (R04475, EC 2.6.1.17). Catalysed by acetylornithine/N-succinyldiaminopimelate aminotransferase: THIAE_08305.
* Trinitrotoluene <=> 4-Hydroxylamino-2,6-dinitrotoluene. Trinitrotoluene + 2 NADPH + 2 H+ <=> 4-Hydroxylamino-2,6-dinitrotoluene + 2 NADP+ + H2O (R08014, EC 1.-.-.-). Catalysed by nitroreductase / dihydropteridine reductase: THIAE_07995.
* Trinitrotoluene <=> 4-Hydroxylamino-2,6-dinitrotoluene. Trinitrotoluene + 2 NADH + 2 H+ <=> 4-Hydroxylamino-2,6-dinitrotoluene + 2 NAD+ + H2O (R08017, EC 1.-.-.-). Catalysed by nitroreductase / dihydropteridine reductase: THIAE_07995.
* Trinitrotoluene <=> 2-Hydroxylamino-4,6-dinitrotoluene. Trinitrotoluene + 2 NADH + 2 H+ <=> 2-Hydroxylamino-4,6-dinitrotoluene + 2 NAD+ + H2O (R08042, EC 1.-.-.-). Catalysed by nitroreductase / dihydropteridine reductase: THIAE_07995.

## Modules complete in this genome
* Ectoine biosynthesis, aspartate => ectoine (M00033)
* Pentose phosphate pathway, oxidative phase, glucose-6P => ribulose-5P (M00006)
* Sulfur oxidation, SOX system, thiosulfate => sulfate (M00595)
* Sulfide oxidation, sulfide => sulfur (M00985)
